One subsystem of EMBL GEMs Desulfomicrobium orale DSM 12838, a genome-scale metabolic model of Desulfomicrobium orale DSM 12838: 3 reactions and 3 genes.
The model file names no subsystems; reactions are grouped by the subsystem or pathway that their identifiers have in BiGG, VMH, KEGG or MetaCyc, so a group may be only a fragment of its pathway.

1. Adenylate kinase (Inorganic triphosphate), EC 2.7.4.3
   AMP + Inorganic triphosphate <-> ADP + Diphosphate  (cytosol)
   Genes: WP_066606630.1

2. CMP deaminase, EC 3.5.4.12
   CMP + H+ + H2O -> Ammonium + UMP  (cytosol)
   Genes: WP_066604878.1

3. 5-Methylcytosine aminohydrolase, EC 3.5.4.1
   H+ + H2O + 5-Methylcytosine <-> Ammonium + Thymine  (cytosol)
   Genes: WP_083518086.1

Subsystem: Nucleotide Metabolism